Cardiolipin Biosynthesis CL(11:0/11:0/i-17:0/18:2(9Z,11Z)) (SMP0606787)

Organism: Rattus norvegicus
Category: Metabolite Pathway / Metabolic
Propagated by homology from SMP0182901

Summary:
Cardiolipin (CL) is an important component of the inner mitochondrial membrane where it constitutes about 20% of the total lipid composition. It is essential for the optimal function of numerous enzymes that are involved in mitochondrial energy metabolism (Wikipedia). Cardiolipin biosynthesis occurs mainly in the mitochondria, but there also exists an alternative synthesis route for CDP-diacylglycerol that takes place in the endoplasmic reticulum. This second route may supplement this pathway. All membrane-localized enzymes are coloured dark green in the image. First, dihydroxyacetone phosphate (or glycerone phosphate) from glycolysis is used by the cytosolic enzyme glycerol-3-phosphate dehydrogenase [NAD(+)] to synthesize sn-glycerol 3-phosphate. Second, the mitochondrial outer membrane enzyme glycerol-3-phosphate acyltransferase esterifies an acyl-group to the sn-1 position of sn-glycerol 3-phosphate to form 1-acyl-sn-glycerol 3-phosphate (lysophosphatidic acid or LPA). Third, the enzyme 1-acyl-sn-glycerol-3-phosphate acyltransferase converts LPA into phosphatidic acid (PA or 1,2-diacyl-sn-glycerol 3-phosphate) by esterifying an acyl-group to the sn-2 position of the glycerol backbone. PA is then transferred to the inner mitochondrial membrane to continue cardiolipin synthesis. Fourth, magnesium-dependent phosphatidate cytidylyltransferase catalyzes the conversion of PA into CDP-diacylglycerol. Fifth, CDP-diacylglycerol--glycerol-3-phosphate 3-phosphatidyltransferase synthesizes phosphatidylglycerophosphate (PGP). Sixth, phosphatidylglycerophosphatase and protein-tyrosine phosphatase dephosphorylates PGP to form phosphatidylglycerol (PG). Last, cardiolipin synthase catalyzes the synthesis of cardiolipin by transferring a phosphatidyl group from a second CDP-diacylglycerol to PG. It requires a divalent metal cation cofactor.

References:
PMID 15057822, PMID 22673903, PMID 15489334, PMID 15632090